AGORA2 Moraxella catarrhalis BC7: Pentose and glucuronate interconversions
Organism: Moraxella catarrhalis BC7
6 reactions and 8 genes.
Reactions are grouped by the subsystem they have in other AGORA2 strains.

1. arabinose-5-phosphate isomerase, EC 5.3.1.13
   D-ribulose 5-phosphate(2-) <-> D-Arabinose 5-phosphate  (cytoplasm)
   Genes: E9S_RS04745

2. D ribose aldose ketose isomerase
   D-ribose <-> D-ribulose  (cytoplasm)
   Genes: E9S_RS07225

3. D-Galactono-1,4-lactone hydroxyacylhydrolase
   gamma-D-Galactonolactone + Water <-> D-Galactonate + proton  (cytoplasm)
   Genes: WP_003657021.1

4. L-ribulose-5-phosphate 3-epimerase
   L-Ribulose 5-phosphate <-> L-Xylulose 5-phosphate  (cytoplasm)
   Genes: 857575.3.903_38.peg

5. UDPglucoseNAD+ oxidoreductase, EC 1.1.1.22
   Water + 2 Nicotinamide adenine dinucleotide + UDPglucose <-> 3 proton + 2 Nicotinamide adenine dinucleotide - reduced + UDP-D-glucuronate  (cytoplasm)
   Genes: WP_003668768.1 or E9S_RS00885

6. xylose isomerase, EC 5.3.1.5
   aldehydo-D-xylose <-> D-xylulose  (cytoplasm)
   Genes: WP_003668769.1 or E9S_RS00890